AGORA2 Kluyvera cryocrescens L2: Inositol phosphate metabolism
Organism: Kluyvera cryocrescens L2
3 reactions and 1 gene.
Reactions are grouped by the subsystem they have in other AGORA2 strains.

1. Myo-Inositol 1-Phosphatase (MI1PP), EC 3.1.3.25
   Water + 1D-myo-inositol 1-phosphate(2-) -> myo-inositol + hydrogenphosphate  (cytoplasm)
   Genes: KP80_RS03875
   Rhea 27673; KEGG R01185; MetaNetX MNXR101570

2. Myo-Inositol 3-Phosphatase (MI3PP), EC 3.1.3.25
   Water + 1D-myo-inositol 3-phosphate(2-) -> myo-inositol + hydrogenphosphate  (cytoplasm)
   Genes: KP80_RS03875
   Rhea 30742; KEGG R01187; MetaNetX MNXR101574

3. Myo-Inositol 4-Phosphatase (MI4PP), EC 3.1.3.25
   Water + 1D-myo-inositol 4-phosphate(2-) -> myo-inositol + hydrogenphosphate  (cytoplasm)
   Genes: KP80_RS03875
   Rhea 30738; KEGG R01186; MetaNetX MNXR101579